One subsystem of Core_model_1_0_0_alpha (Subasree514/Flux_Simulations), a genome-scale metabolic model of an organism or community that the file does not name: 4 reactions.

reaction | equation | compartment | EC | gene rule | PMID
SERINE-O-ACETTRAN-RXN:Serine O-acetyltransferase | L-Serine + ACETYL-COA → O-Acetyl-L-serine + CO-A | cytoplasm | 2.3.1.30 | - | -
ACSERLY-RXN:Cysteine synthase | O-Acetyl-L-serine + H2S → Acetate + L-Cysteine + H+ | cytoplasm | 2.5.1.47 | - | -
SERINE-O-ACETTRAN-RXN:Serine O-acetyltransferase | ACETYL-COA + L-Serine → CO-A + O-Acetyl-L-serine | plastid | 2.3.1.30 | - | -
ACSERLY-RXN:Cysteine synthase | O-Acetyl-L-serine + H2S → L-Cysteine + Acetate + H+ | plastid | 2.5.1.47 | - | -

Subsystem: cysteinebiosynthesisI